Path2Models BMID000000141616: Tyrosine metabolism
Organism: Flavobacterium psychrophilum (strain JIP02/86 / ATCC 49511)
8 reactions and 9 genes.
The model assigns no subsystems; reactions are grouped by the KEGG pathway of their KEGG reaction, so a group may be only a fragment of its pathway. Arrows are two-way because the pipeline did not curate directions.

- H(+) + 4-maleylacetoacetate <-> homogentisate + dioxygen in the intracellular. Homogentisate:oxygen 1,2-oxidoreductase (decyclizing) (EC 1.13.11.5), encoded by FP0225.
- CO(2) + homogentisate <-> 3-(4-hydroxyphenyl)pyruvate + dioxygen in the intracellular. 4-Hydroxyphenylpyruvate:oxygen oxidoreductase (hydroxylating,decarboxylating) (EC 1.13.11.27), encoded by FP0226.
- 2-oxoglutarate + L-tyrosine zwitterion <-> 3-(4-hydroxyphenyl)pyruvate + L-glutamate in the intracellular. L-tyrosine:2-oxoglutarate aminotransferase (EC 2.6.1.1, 2.6.1.5, 2.6.1.57, 2.6.1.9), encoded by FP0412 or FP1696 or FP0958.
- H(+) + H2O + dioxygen + L-tyrosine zwitterion <-> H(+) + NH4(+) + 3-(4-hydroxyphenyl)pyruvate + hydrogen peroxide in the intracellular. L-Tyrosine:oxygen oxidoreductase (deaminating) (EC 1.4.3.2), encoded by FP0412 or FP0958 or FP1696.
- pyruvate + L-tyrosine zwitterion <-> 3-(4-hydroxyphenyl)pyruvate + L-alanine zwitterion in the intracellular. L-tyrosine:pyruvate aminotransferase (EC 2.6.1.58), encoded by FP0412 or FP0958 or FP1696.
- H(+) + CoA + p-Hydroxyphenylacetylglycine <-> glycine + 4-Hydroxyphenylacetyl-CoA in the intracellular. R04777 (EC 2.3.1.-), encoded by FP1934.
- H(+) + S-adenosyl-L-homocysteine + Hordenine <-> S-adenosyl-L-methionine + N-methyltyraminium in the intracellular. R03943 (EC 2.1.1.-), encoded by FP0734.
- H2O + 4-fumarylacetoacetate(2-) <-> H(+) + acetoacetate + fumarate(2-) in the intracellular. 4-fumarylacetoacetate fumarylhydrolase (EC 3.7.1.2), encoded by FP0680 or MetaCyc_GJEP_2511_MONOMER.